Phosphatidylcholine Biosynthesis PC(20:3(8Z,11Z,14Z)/22:4(7Z,10Z,13Z,16Z)) (SMP0014702, PW015573)

Organism: Homo sapiens
Category: Metabolite Pathway / Metabolic

Summary
Phosphatidylcholines (PC) are a class of phospholipids that incorporate a phosphocholine headgroup into a diacylglycerol backbone. They are the most abundant phospholipid in eukaryotic cell membranes and has both structural and signalling roles. In eukaryotes, there exist two phosphatidylcholine biosynthesis pathways: the Kennedy pathway and the methylation pathway. The Kennedy pathway begins with the direct phosphorylation of free choline into phosphocholine followed by conversion into CDP-choline and subsequently phosphatidylcholine. It is the major synthesis route in animals. The methylation pathway involves the 3 successive methylations of phosphatidylethanolamine to form phosphatidylcholine. The first reaction of the Kennedy pathway involves the cytosol-localized enzyme choline/ethanolamine kinase catalyzing the conversion of choline into phosphocholine. Second, choline-phosphate cytidylyltransferase, localized to the endoplasmic reticulum membrane, catalyzes the conversion of phosphocholine to CDP-choline. Last, choline/ethanolaminephosphotransferase catalyzes phosphatidylcholine biosynthesis from CDP-choline. It requires either magnesium or manganese ions as cofactors. A parallel Kennedy pathway forms phosphatidylethanolamine from ethanolamine - the only difference being a different enzyme, ethanolamine-phosphate cytidylyltransferase, catalyzing the second step. Phosphatidylethanolamine is also synthesized from phosphatidylserine in the mitochondrial membrane by phosphatidylserine decarboxylase. Phosphatidylethanolamine funnels into the methylation pathway in which phosphatidylethanolamine N-methyltransferase (PEMT) then catalyzes three sequential N-methylation steps to convert phosphatidylethanolamine to phosphatidylcholine. PEMT uses S-adenosyl-L-methionine as a methyl donor.

Steps
1. PS(20:3(8Z,11Z,14Z)/22:4(7Z,10Z,13Z,16Z)) => PE(20:3(8Z,11Z,14Z)/22:4(7Z,10Z,13Z,16Z)) + Carbon dioxide; catalyst: Phosphatidylserine decarboxylase proenzyme (PISD)
2. PE(20:3(8Z,11Z,14Z)/22:4(7Z,10Z,13Z,16Z)) + S-Adenosylmethionine => S-Adenosylhomocysteine + PE-NMe(20:3(8Z,11Z,14Z)/22:4(7Z,10Z,13Z,16Z)); catalyst: Phosphatidylethanolamine N-methyltransferase (PEMT)
3. PE-NMe(20:3(8Z,11Z,14Z)/22:4(7Z,10Z,13Z,16Z)) + S-Adenosylmethionine => S-Adenosylhomocysteine + PE-NMe2(20:3(8Z,11Z,14Z)/22:4(7Z,10Z,13Z,16Z)); catalyst: Phosphatidylethanolamine N-methyltransferase (PEMT); EC 2.1.1.71
4. PE-NMe2(20:3(8Z,11Z,14Z)/22:4(7Z,10Z,13Z,16Z)) + S-Adenosylmethionine => S-Adenosylhomocysteine + PC(20:3(8Z,11Z,14Z)/22:4(7Z,10Z,13Z,16Z)); catalyst: Phosphatidylethanolamine N-methyltransferase (PEMT); EC 2.1.1.71
5. Ethanolamine + Adenosine triphosphate => Adenosine diphosphate + Hydrogen Ion + O-Phosphoethanolamine; catalyst: Choline kinase alpha (CHKA); EC 2.7.1.82
6. Cytidine triphosphate + O-Phosphoethanolamine => CDP-Ethanolamine + Pyrophosphate; catalyst: Ethanolamine-phosphate cytidylyltransferase (PCYT2); EC 2.7.7.14
7. CDP-Ethanolamine + DG(20:3(8Z,11Z,14Z)/22:4(7Z,10Z,13Z,16Z)/0:0) => Cytidine monophosphate + PE(20:3(8Z,11Z,14Z)/22:4(7Z,10Z,13Z,16Z)); catalyst: Choline/ethanolaminephosphotransferase 1 (CEPT1)
8. Choline + Adenosine triphosphate => Adenosine diphosphate + Phosphorylcholine; catalyst: Choline kinase alpha (CHKA)
9. Cytidine triphosphate + Phosphorylcholine => CDP-Choline + Pyrophosphate; catalyst: Choline-phosphate cytidylyltransferase A (PCYT1A); EC 2.7.7.15
10. CDP-Choline + DG(20:3(8Z,11Z,14Z)/22:4(7Z,10Z,13Z,16Z)/0:0) => Cytidine monophosphate + Hydrogen Ion + PC(20:3(8Z,11Z,14Z)/22:4(7Z,10Z,13Z,16Z)); catalyst: Choline/ethanolaminephosphotransferase 1 (CEPT1)

Proteins
Phosphatidylethanolamine N-methyltransferase (PEMT, Q9UBM1); Phosphatidylserine decarboxylase proenzyme (PISD, Q9UG56); Ethanolamine-phosphate cytidylyltransferase (PCYT2, Q99447); Choline/ethanolaminephosphotransferase 1 (CEPT1, Q9Y6K0); Choline kinase alpha (CHKA, P35790); Choline-phosphate cytidylyltransferase A (PCYT1A, P49585)

Metabolites
Adenosine diphosphate; Adenosine triphosphate; CDP-Choline; CDP-Ethanolamine; Carbon dioxide; Choline; Cytidine monophosphate; Cytidine triphosphate; DG(20:3(8Z,11Z,14Z)/22:4(7Z,10Z,13Z,16Z)/0:0); Ethanolamine; Hydrogen Ion; O-Phosphoethanolamine; PC(20:3(8Z,11Z,14Z)/22:4(7Z,10Z,13Z,16Z)); PE(20:3(8Z,11Z,14Z)/22:4(7Z,10Z,13Z,16Z)); PE-NMe(20:3(8Z,11Z,14Z)/22:4(7Z,10Z,13Z,16Z)); PE-NMe2(20:3(8Z,11Z,14Z)/22:4(7Z,10Z,13Z,16Z)); PS(20:3(8Z,11Z,14Z)/22:4(7Z,10Z,13Z,16Z)); Phosphorylcholine; Pyrophosphate; S-Adenosylhomocysteine; S-Adenosylmethionine

References
PMID 19915674, PMID 22791820, PMID 10893425, PMID 24387990, PMID 24387991, PMID 7918629, PMID 9083101, PMID 14702039